One subsystem of Photorhabdus luminescens subsp. laumondii TTO1 SEED model (ModelSEED/ProjectNotebooks), a genome-scale metabolic model of Photorhabdus laumondii subsp. laumondii TTO1: 5 reactions and 6 genes.

- L-Arginine + H+ → CO2 + Agmatine in the cytosol. L-Arginine carboxy-lyase (EC 4.1.1.19), encoded by (peg.3165) or (peg.3513).
- H2O + Agmatine ⇌ Urea + Putrescine in the cytosol. Agmatine amidinohydrolase (EC 3.5.3.11), encoded by peg.3512.
- Putrescine + S-Adenosylmethioninamine ⇌ H+ + 5-Methylthioadenosine + Spermidine in the cytosol. S-Adenosylmethioninamine:putrescine 3-aminopropyltransferase (EC 2.5.1.16), encoded by peg.810.
- H2O + 5-Methylthioadenosine ⇌ Adenine + 5-Methylthio-D-ribose in the cytosol. Methylthioadenosine methylthioribohydrolase (EC 3.2.2.9), encoded by peg.866.
- S-Adenosyl-L-methionine + H+ → CO2 + S-Adenosylmethioninamine in the cytosol. S-Adenosyl-L-methionine carboxy-lyase (EC 4.1.1.50), encoded by peg.809.

Genes: peg.3165, peg.3513, peg.810, peg.809, peg.866, peg.3512

Subsystem: Polyamine Metabolism